B_longum_NCC2705 (cumbof/muODE): (S)-propane-1,2-diol degradation
Organism: an organism or community that the file does not name
23 reactions and 8 genes.

reaction | equation | compartment | EC | gene rule | PMID
rxn00225_c0: ATP:acetate phosphotransferase | ATP + Acetate <-> ADP + Acetylphosphate | cytosol | 2.7.2.1 | NC_004307_2_662 or NC_004307_2_801 | -
rxn00543_c0: Ethanol:NAD+ oxidoreductase | NAD + Ethanol <-> H+ + NADH + Acetaldehyde | cytosol | 1.1.1.1 | NC_004307_2_1599 or NC_004307_2_1693 | -
rxn00670_c0: propanoyl-CoA:phosphate propanoyltransferase | Phosphate + Propionyl-CoA <-> CoA + Propionyl phosphate | cytosol | 2.3.1.222 | NC_004307_2_661 | -
rxn00985_c0: ATP:propanoate phosphotransferase | ATP + Propionate <-> ADP + Propionyl phosphate | cytosol | 2.7.2.15, 2.7.2.1 | NC_004307_2_662 or NC_004307_2_801 | -
rxn00763_c0: Glycerol:NAD+ oxidoreductase | NAD + Glycerol <-> H+ + NADH + D-Glyceraldehyde | cytosol | 1.1.1.1 | NC_004307_2_1011 or NC_004307_2_132 or NC_004307_2_1599 or NC_004307_2_1693 or NC_004307_2_978 | -
rxn01236_c0: ATP:butanoate 1-phosphotransferase | ATP + Butyrate <-> ADP + Butanoylphosphate | cytosol | 2.7.2.7, 2.7.2.1, 2.7.2.15, 2.7.2.14 | - | -
rxn01530_c0: Retinol:NAD+ oxidoreductase | NAD + Retinol <-> H+ + NADH + Retinal | cytosol | 1.1.1.1 | NC_004307_2_1599 or NC_004307_2_1693 | -
rxn01608_c0: (R)-Mevalonate:NAD+ oxidoreductase | NADH + Mevaldate -> NAD + Mevalonic acid | cytosol | 1.1.1.1 | NC_004307_2_1599 or NC_004307_2_1693 | -
rxn01710_c0: Propane-1,3-diol:NAD+ 1-oxidoreductase | H+ + NADH + Propanal <-> NAD + Optal | cytosol | 1.1.1.1 | NC_004307_2_1599 or NC_004307_2_1693 | -
rxn01902_c0: Phenylethylalcohol:NAD+ oxidoreductase | NAD + 2-phenylethanol <-> H+ + NADH + alpha-Tolualdehyde | cytosol | 1.1.1.1 | NC_004307_2_1599 or NC_004307_2_1693 | -
rxn02812_c0: ATP:branched-chain-fatty-acid 1-phosphotransferase | H+ + ATP + Isobutyrate <-> ADP + 2-Methylpropionyl phosphate | cytosol | 2.7.2.7, 2.7.2.1, 2.7.2.15, 2.7.2.14 | - | -
rxn02996_c0: 4-Hydroxyphenylethanol:NAD+ oxidoreductase | NAD + Tyrosol <-> H+ + NADH + 4-Hydroxyphenylacetaldehyde | cytosol | 1.1.1.1 | NC_004307_2_1599 or NC_004307_2_1693 | -
rxn03282_c0: rxn03282 | NAD + 5beta-Cholestane-3alpha,7alpha,26-triol <-> H+ + NADH + 3alpha,7alpha-Dihydroxy-5beta-cholestan-26-al | cytosol | 1.1.1.1 | NC_004307_2_1599 or NC_004307_2_1693 | -
rxn03333_c0: 3,4-Dihydroxyphenylethyleneglycol:NAD+ oxidoreductase | NAD + 3,4-Dihydroxyphenylethyleneglycol <-> H+ + NADH + 3,4-Dihydroxymandelaldehyde | cytosol | 1.1.1.1 | NC_004307_2_1599 or NC_004307_2_1693 | -
rxn03955_c0: 3-Methylbutanol:NAD(P) oxidoreductase | NAD + Isoamyl alcohol <-> H+ + NADH + 3-Methylbutanal | cytosol | 1.1.1.1 | NC_004307_2_1599 or NC_004307_2_1693 | -
rxn04726_c0: 1-hydroxymethylnaphthalene:NAD+ oxidoreductase | NAD + 1-Naphthalenemethanol <-> H+ + NADH + 1-Naphthaldehyde | cytosol | 1.1.1.1 | NC_004307_2_1599 or NC_004307_2_1693 | -
rxn04736_c0: (2-naphthyl)methanol:NAD+ oxidoreductase | NAD + (2-Naphthyl)methanol <-> H+ + NADH + 2-Naphthaldehyde | cytosol | 1.1.1.1 | NC_004307_2_1599 or NC_004307_2_1693 | -
rxn04908_c0: Trichloroethanol:NAD+ oxidoreductase | H+ + NADH + Chloral hydrate -> H2O + NAD + Trichloroethanol | cytosol | 1.1.1.1 | NC_004307_2_1599 or NC_004307_2_1693 | -
rxn11809_c0: alcophosphamide:NAD+ oxidoreductase | H+ + NADH + Aldophosphamide <-> NAD + Alcophosphamide | cytosol | 1.1.1.1 | NC_004307_2_1599 or NC_004307_2_1693 | -
rxn11834_c0: 2-phenyl-1,3-propanediol monocarbamate:NAD+ oxidoreductase | NAD + 2-Phenyl-1,3-propanediol monocarbamate <-> H+ + NADH + 3-Carbamoyl-2-phenylpropionaldehyde | cytosol | 1.1.1.1 | NC_004307_2_1599 or NC_004307_2_1693 | -
rxn11838_c0: 4-hydroxy-5-phenyltetrahydro-1,3-oxazin-2-one:NAD+ oxidoreductase | NAD + 4-Hydroxy-5-phenyltetrahydro-1,3-oxazin-2-one <-> H+ + NADH + 5-Phenyl-1,3-oxazinane-2,4-dione | cytosol | 1.1.1.1 | NC_004307_2_1599 or NC_004307_2_1693 | -
rxn14054_c0: trans-3-Chloro-2-propene-1-ol:NAD+ oxidoreductase | NAD + trans-3-Chloro-2-propene-1-ol <-> H+ + NADH + 3-Chloroallyl aldehyde | cytosol | 1.1.1.1 | NC_004307_2_1599 or NC_004307_2_1693 | -
rxn14089_c0: cis-3-Chloro-2-propene-1-ol:NAD+ oxidoreductase | NAD + cis-3-Chloro-2-propene-1-ol <-> H+ + NADH + cis-3-Chloroallyl aldehyde | cytosol | 1.1.1.1 | NC_004307_2_1599 or NC_004307_2_1693 | -